1496.6008 (emmamglass/ProbioticsAndWomensHealth): Histidine metabolism
Organism: Clostridioides difficile
13 reactions and 21 genes.
The model file names no subsystems; reactions are grouped by the subsystem or pathway that their identifiers have in BiGG, VMH, KEGG or MetaCyc, so a group may be only a fragment of its pathway.
Gene identifiers with a prefix, such as tpk:JO40_03860, appear to be sequence matches in KEGG and can belong to other species.

reaction | equation | compartment | EC | gene rule | PMID
rxn01642_c: 4-imidazolone-5-propanoate amidohydrolase | 4-Imidazolone-5-propanoate + H2O → N-Formimino-L-glutamate | cytosol | 3.5.2.7 | tpk:JO40_03860 or abi:Aboo_1291 | -
rxn01641_c: 5-Formiminotetrahydrofolate:L-glutamate N-formiminotransferase | 5-Formiminotetrahydrofolate + L-Glutamate ⇌ Tetrahydrofolate + N-Formimino-L-glutamate | cytosol | 2.1.2.5 | bbau:AEM51_01765 | -
rxn32516_c: Imidazole acetaldehyde:NAD+ oxidoreductase | Imidazole acetaldehyde + H2O + NAD ⇌ 4-Imidazoleacetate + NADH + 2 H+ | cytosol | 1.2.1.3 | cdf:CD630_22060 | -
rxn19213_c: Phosphoribosyladenosine Triphosphate:Pyrophosphate Phosphoribosyltransferase | ATP + PRPP → Phosphoribosyl-ATP + PPi + H+ | cytosol | 2.4.2.17 | cdc:CD196_1419 or cdf:CD630_15480 | -
rxn19898_c: Phosphoribosyl-Atp Pyrophosphatase | H2O + Phosphoribosyl-ATP → Phosphoribosyl-AMP + PPi + 2 H+ | cytosol | 3.6.1.31 | cdf:CD630_15540 | -
rxn30697_c: 1-(5-phospho-D-ribosyl)-AMP 1,6-hydrolase | H2O + Phosphoribosyl-AMP ⇌ phosphoribosylformiminoaicar-phosphate | cytosol | 3.5.4.19 | cdf:CD630_15540 | -
rxn20608_c: 1-(5-Phosphoribosyl)-5-[(5-Phosphoribosylamino)Methylideneamino]Imidazole-4-Carboxamide Ketol-Isomerase | phosphoribosylformiminoaicar-phosphate ⇌ phosphoribulosylformimino-AICAR-phosphate | cytosol | 5.3.1.16 | cdf:CD630_15520 | -
rxn19830_c: GLUTAMIDOTRANS-RXN | L-Glutamine + phosphoribulosylformimino-AICAR-phosphate → D-erythro-imidazol-glycerol-phosphate + L-Glutamate + H+ + AICAR | cytosol | 2.4.2.-, 4.1.3.-, 4.3.2.10 | cdf:CD630_15530 or cdf:CD630_15510 | -
rxn38148_c: 5-Amino-2-oxopentanoate:2-oxoglutarate aminotransferase | imidazole acetol-phosphate + L-Glutamate ⇌ L-histidinol-phosphate + 2-Oxoglutarate | cytosol | 2.6.1.9 | cdf:CD630_15490 or tep:TepRe1_2041 or cdf:CD630_22000 | -
rxn30698_c: HISTIDPHOS-RXN | H2O + L-histidinol-phosphate → L-Histidinol + Phosphate | cytosol | 3.1.3.15 | meku:HUW50_06775 or cdf:CD630_07370 or cdf:CD630_10690 or cdf:CD630_21910 or pste:PSTEL_21570 or ert:EUR_24750 | -
rxn19896_c: Histidinol dehydrogenase | NAD + L-Histidinol ⇌ NADH + H+ + L-Histidinal | cytosol | 1.1.1.23 | cdf:CD630_15820 | -
rxn19892_c: Histidinal dehydrogenase | L-Histidinal + H2O + NAD ⇌ L-Histidine + NADH + 2 H+ | cytosol | 1.1.1.23 | cdf:CD630_15820 | -
rxn30708_c: D-erythro-1-(Imidazol-4-yl)glycerol 3-phosphate hydro-lyase | D-erythro-imidazol-glycerol-phosphate → H2O + imidazole acetol-phosphate | cytosol | 4.2.1.19 | cdf:CD630_15500 | -

Genes: cdf:CD630_15490, tep:TepRe1_2041, cdf:CD630_22000, tpk:JO40_03860, abi:Aboo_1291, cdf:CD630_22060, meku:HUW50_06775, cdf:CD630_07370, cdf:CD630_10690, cdf:CD630_21910, pste:PSTEL_21570, ert:EUR_24750, bbau:AEM51_01765, cdf:CD630_15520, cdf:CD630_15530, cdf:CD630_15510, cdc:CD196_1419, cdf:CD630_15480, cdf:CD630_15540, cdf:CD630_15500, cdf:CD630_15820